seleno-amino acid biosynthesis (plants) in Betaproteobacteria bacterium
Subsystem of Betaproteobacteria_bacterium (AuReMe/HoloInteract), a genome-scale metabolic model of Betaproteobacteria bacterium. It holds 3 reactions and 3 genes.

1. cystathionine beta-lyase (RXN-12729)
   L-selenocystathionine + H2O → seleno-L-homocysteine + pyruvate + ammonium  (cytosol)
   Genes: IPN24_02100

2. serine O-acetyltransferase (SERINE-O-ACETTRAN-RXN)
   L-serine + acetyl-CoA → O-acetyl-L-serine + CoA  (cytosol)
   Genes: IPN24_09330

3. cysteine synthase CysM (RXN-12726)
   O-acetyl-L-serine + hydrogen selenide → L-selenocysteine + acetate + H+  (cytosol)
   Genes: IPN24_18550